Reactions with no subsystem in an organism or community that the file does not name
Subsystem of bg11-EX_photon_e:159.35-EX_no3_e:0.08-no_N_7d_28Context_Model (extrevaro/e-merlin), a genome-scale metabolic model of an organism or community that the file does not name. It holds 1 reaction and 2 genes.

1. Ferredoxin thioredoxin reductase, EC 1.8.7.2
   2 H+ + 2 Reduced ferredoxin + Oxidized thioredoxin => 2 Oxidized ferredoxin + Reduced thioredoxin  (cytosol)
   Genes: SGL_RS14680 and SGL_RS14935